Pathway: 2-Oxocarboxylic acid metabolism - Burkholderia mallei NCTC 10229
KEGG pathway bml01210
Organism: Burkholderia mallei NCTC 10229 (Prokaryotes > Bacteria > Betaproteobacteria > Burkholderia)
Derived from the reference map by orthology, which does not show that the pathway is active here.
Class: Pathway map

2-Oxocarboxylic acids, also called 2-oxo acids and alpha-keto acids, are the most elementary set of metabolites that includes pyruvate (2-oxopropanoate), 2-oxobutanoate, oxaloacetate (2-oxosuccinate) and 2-oxoglutarate. This diagram illustrates the architecture of chain extension and modification reaction modules for 2-oxocarboxylic acids. The chain extension module RM001 is a tricarboxylic pathway where acetyl-CoA derived carbon is used to extend the chain length by one. The chain modification modules RM002 (including RM032) and RM033, together with a reductive amination step (RC00006 or RC00036), generate basic and branched-chain amino acids, respectively. The modification module RM030 is used in the biosynthesis of glucosinolates, a class of plant secondary metabolites, for conversion to oxime followed by addition of thio-glucose moiety. Furthermore, the chain extension from 2-oxoadipate to 2-oxosuberate is followed by coenzyme B biosynthesis in methonogenic archaea.

Valine/isoleucine biosynthesis, pyruvate => valine / 2-oxobutanoate => isoleucine (module M00019, complete in this genome)
Step 1: Pyruvate => (S)-2-Acetolactate. (S)-2-Acetolactate + CO2 <=> 2 Pyruvate (R00226, EC 2.2.1.6). Catalysed by acetolactate synthase I/II/III large subunit: BMA10229_0589, BMA10229_1586, ilvB (BMA10229_A0753), BMA10229_A1548; acetolactate synthase I/III small subunit: ilvN (BMA10229_A0752).
Step 2: (S)-2-Acetolactate <=> 3-Hydroxy-3-methyl-2-oxobutanoic acid (R05071, EC 1.1.1.86). Catalysed by ketol-acid reductoisomerase: BMA10229_2158, ilvC (BMA10229_A0751).
Step 3: 3-Hydroxy-3-methyl-2-oxobutanoic acid => (R)-2,3-Dihydroxy-3-methylbutanoate. (R)-2,3-Dihydroxy-3-methylbutanoate + NADP+ <=> 3-Hydroxy-3-methyl-2-oxobutanoic acid + NADPH + H+ (R04440, EC 1.1.1.86). Catalysed by ketol-acid reductoisomerase: BMA10229_2158, ilvC.
- Alternative to steps 2-3: (S)-2-Acetolactate => (R)-2,3-Dihydroxy-3-methylbutanoate. (R)-2,3-Dihydroxy-3-methylbutanoate + NADP+ <=> (S)-2-Acetolactate + NADPH + H+ (R04439, EC 1.1.1.86). Catalysed by ketol-acid reductoisomerase: BMA10229_2158, ilvC.
Step 4: (R)-2,3-Dihydroxy-3-methylbutanoate => 3-Methyl-2-oxobutanoic acid. (R)-2,3-Dihydroxy-3-methylbutanoate <=> 3-Methyl-2-oxobutanoic acid + H2O (R04441, EC 4.2.1.9). Catalysed by dihydroxy-acid dehydratase: ilvD (BMA10229_A2952).
Step 5: 3-Methyl-2-oxobutanoic acid <=> L-Valine. L-Valine + 2-Oxoglutarate <=> 3-Methyl-2-oxobutanoic acid + L-Glutamate (R01214, EC 2.6.1.42). Catalysed by branched-chain amino acid aminotransferase: ilvE (BMA10229_A2421).
Step 6: New starting compound: 2-Oxobutanoate => (S)-2-Aceto-2-hydroxybutanoate. Pyruvate + 2-Oxobutanoate <=> (S)-2-Aceto-2-hydroxybutanoate + CO2 (R08648, EC 2.2.1.6). Catalysed by acetolactate synthase I/II/III large subunit: BMA10229_0589, BMA10229_1586, ilvB, BMA10229_A1548; acetolactate synthase I/III small subunit: ilvN.
Step 7: (S)-2-Aceto-2-hydroxybutanoate <=> (R)-3-Hydroxy-3-methyl-2-oxopentanoate (R05069, EC 1.1.1.86). Catalysed by ketol-acid reductoisomerase: BMA10229_2158, ilvC.
Step 8: (R)-3-Hydroxy-3-methyl-2-oxopentanoate => (R)-2,3-Dihydroxy-3-methylpentanoate. (R)-2,3-Dihydroxy-3-methylpentanoate + NADP+ <=> (R)-3-Hydroxy-3-methyl-2-oxopentanoate + NADPH + H+ (R05068, EC 1.1.1.86). Catalysed by ketol-acid reductoisomerase: BMA10229_2158, ilvC.
Step 9: (R)-2,3-Dihydroxy-3-methylpentanoate => (S)-3-Methyl-2-oxopentanoic acid. (R)-2,3-Dihydroxy-3-methylpentanoate <=> (S)-3-Methyl-2-oxopentanoic acid + H2O (R05070, EC 4.2.1.9). Catalysed by dihydroxy-acid dehydratase: ilvD.
Step 10: (S)-3-Methyl-2-oxopentanoic acid <=> L-Isoleucine. L-Isoleucine + 2-Oxoglutarate <=> (S)-3-Methyl-2-oxopentanoic acid + L-Glutamate (R02199, EC 2.6.1.42). Catalysed by branched-chain amino acid aminotransferase: ilvE.

Citrate cycle, first carbon oxidation, oxaloacetate => 2-oxoglutarate (module M00010, complete in this genome)
Step 1: Oxaloacetate + Acetyl-CoA => Citrate. Citrate + CoA <=> Acetyl-CoA + H2O + Oxaloacetate (R00351, EC 2.3.3.1, 2.3.3.5). Catalysed by citrate synthase: gltA (BMA10229_1833); 2-methylcitrate synthase: BMA10229_1164.
Step 2: Citrate => Isocitrate. Citrate <=> cis-Aconitate + H2O (R01325, EC 4.2.1.3). Catalysed by aconitate hydratase: acnA (BMA10229_1822). Then: Isocitrate <=> cis-Aconitate + H2O (R01900, EC 4.2.1.3). Catalysed by aconitate hydratase: acnA. Alternatively: Citrate <=> Isocitrate (R01324, EC 4.2.1.3). Catalysed by aconitate hydratase: acnA.
Step 3: Isocitrate => 2-Oxoglutarate. Isocitrate + NADP+ <=> Oxalosuccinate + NADPH + H+ (R01899, EC 1.1.1.42). Catalysed by isocitrate dehydrogenase: icd (BMA10229_A1015). Then: Oxalosuccinate <=> 2-Oxoglutarate + CO2 (R00268, EC 1.1.1.42). Catalysed by isocitrate dehydrogenase: icd. Alternatively: Isocitrate + NADP+ <=> 2-Oxoglutarate + CO2 + NADPH + H+ (R00267, EC 1.1.1.42). Catalysed by isocitrate dehydrogenase: icd.

Ornithine biosynthesis, glutamate => ornithine (module M00028, complete in this genome)
Step 1: L-Glutamate => N-Acetyl-L-glutamate. Acetyl-CoA + L-Glutamate <=> CoA + N-Acetyl-L-glutamate (R00259, EC 2.3.1.1). Catalysed by glutamate N-acetyltransferase / amino-acid N-acetyltransferase: argJ (BMA10229_A1319); amino-acid N-acetyltransferase: argA (BMA10229_A3059).
Step 2: N-Acetyl-L-glutamate => N-Acetyl-L-glutamate 5-phosphate. ATP + N-Acetyl-L-glutamate <=> ADP + N-Acetyl-L-glutamate 5-phosphate (R02649, EC 2.7.2.8). Catalysed by acetylglutamate kinase: argB (BMA10229_A2179).
Step 3: N-Acetyl-L-glutamate 5-phosphate => N-Acetyl-L-glutamate 5-semialdehyde. N-Acetyl-L-glutamate 5-semialdehyde + Orthophosphate + NADP+ <=> N-Acetyl-L-glutamate 5-phosphate + NADPH + H+ (R03443, EC 1.2.1.38). Catalysed by N-acetyl-gamma-glutamyl-phosphate reductase: argC (BMA10229_A1965).
Step 4: N-Acetyl-L-glutamate 5-semialdehyde => N-Acetylornithine. N-Acetylornithine + 2-Oxoglutarate <=> N-Acetyl-L-glutamate 5-semialdehyde + L-Glutamate (R02283, EC 2.6.1.11). Catalysed by acetylornithine/N-succinyldiaminopimelate aminotransferase: argD (BMA10229_A0879).
Step 5: N-Acetylornithine => L-Ornithine. N-Acetylornithine + H2O <=> Acetate + L-Ornithine (R00669, EC 3.5.1.16). Catalysed by acetylornithine deacetylase: argE (BMA10229_A3317). Alternatively: N-Acetylornithine + L-Glutamate <=> L-Ornithine + N-Acetyl-L-glutamate (R02282, EC 2.3.1.35). Catalysed by glutamate N-acetyltransferase / amino-acid N-acetyltransferase: argJ.

Leucine biosynthesis, 2-oxoisovalerate => 2-oxoisocaproate (module M00432, complete in this genome)
Step 1: 3-Methyl-2-oxobutanoic acid + Acetyl-CoA => alpha-Isopropylmalate. alpha-Isopropylmalate + CoA <=> Acetyl-CoA + 3-Methyl-2-oxobutanoic acid + H2O (R01213, EC 2.3.3.13). Catalysed by 2-isopropylmalate synthase: leuA (BMA10229_A1484).
Step 2: alpha-Isopropylmalate => (2R,3S)-3-Isopropylmalate. alpha-Isopropylmalate <=> 2-Isopropylmaleate + H2O (R03968, EC 4.2.1.33). Catalysed by 3-isopropylmalate/(R)-2-methylmalate dehydratase large subunit: leuC (BMA10229_1848); 3-isopropylmalate/(R)-2-methylmalate dehydratase small subunit: leuD (BMA10229_1850). Then: (2R,3S)-3-Isopropylmalate <=> 2-Isopropylmaleate + H2O (R04001, EC 4.2.1.33). Catalysed by 3-isopropylmalate/(R)-2-methylmalate dehydratase large subunit: leuC; 3-isopropylmalate/(R)-2-methylmalate dehydratase small subunit: leuD.
Step 3: (2R,3S)-3-Isopropylmalate => 4-Methyl-2-oxopentanoate. (2R,3S)-3-Isopropylmalate + NAD+ <=> (2S)-2-Isopropyl-3-oxosuccinate + NADH + H+ (R04426, EC 1.1.1.85). Catalysed by 3-isopropylmalate dehydrogenase: leuB (BMA10229_1851). Then: 4-Methyl-2-oxopentanoate + CO2 <=> (2S)-2-Isopropyl-3-oxosuccinate (R01652). Non-enzymatic.

Ectoine biosynthesis, aspartate => ectoine (module M00033, partly present)
Step 1: L-Aspartate => 4-Phospho-L-aspartate. ATP + L-Aspartate <=> ADP + 4-Phospho-L-aspartate (R00480, EC 2.7.2.4). Catalysed by aspartate kinase: BMA10229_A3161.
Step 2: 4-Phospho-L-aspartate => L-Aspartate 4-semialdehyde. L-Aspartate 4-semialdehyde + Orthophosphate + NADP+ <=> 4-Phospho-L-aspartate + NADPH + H+ (R02291, EC 1.2.1.11). Catalysed by aspartate-semialdehyde dehydrogenase: asd (BMA10229_1853).
Step 3: L-Aspartate 4-semialdehyde => L-2,4-Diaminobutanoate. L-Glutamate + L-Aspartate 4-semialdehyde <=> 2-Oxoglutarate + L-2,4-Diaminobutanoate (R06977, EC 2.6.1.76). Catalysed by diaminobutyrate-2-oxoglutarate transaminase: BMA10229_1936, dat (BMA10229_A1469).
Step 4: L-2,4-Diaminobutanoate => N(gamma)-Acetyldiaminobutyrate. Reaction R06978. No gene is listed for this step.
Step 5: N(gamma)-Acetyldiaminobutyrate => Ectoine. Reaction R06979. No gene is listed for this step.

Isoleucine biosynthesis, pyruvate => 2-oxobutanoate (module M00535, partly present)
Step 1: Pyruvate => (R)-2-Methylmalate. Reaction R07399. No gene is listed for this step.
Step 2: (R)-2-Methylmalate => 2-Methylmaleate. (R)-2-Methylmalate <=> 2-Methylmaleate + H2O (R03896, EC 4.2.1.35). Catalysed by 3-isopropylmalate/(R)-2-methylmalate dehydratase large subunit: leuC; 3-isopropylmalate/(R)-2-methylmalate dehydratase small subunit: leuD.
Step 3: 2-Methylmaleate => D-erythro-3-Methylmalate. 2-Methylmaleate + H2O <=> D-erythro-3-Methylmalate (R03898, EC 4.2.1.35). Catalysed by 3-isopropylmalate/(R)-2-methylmalate dehydratase large subunit: leuC; 3-isopropylmalate/(R)-2-methylmalate dehydratase small subunit: leuD.
Step 4: D-erythro-3-Methylmalate => 2-Oxobutanoate. 2-Oxobutanoate + CO2 + NADH + H+ <=> D-erythro-3-Methylmalate + NAD+ (R00994, EC 1.1.1.85). Catalysed by 3-isopropylmalate dehydrogenase: leuB.

Further reactions
- 2-Oxoglutarate => Succinyl-CoA. 2-Oxoglutarate + CoA + NAD+ <=> Succinyl-CoA + CO2 + NADH + H+ (R08549, EC 1.2.1.105). Catalysed by 2-oxoglutarate dehydrogenase E1 component: sucA (BMA10229_A0166); dihydrolipoyl dehydrogenase: lpdA_3 (BMA10229_1318), lpdA_1 (BMA10229_A0164), lpdA_2 (BMA10229_A3092); 2-oxoglutarate dehydrogenase E2 component (dihydrolipoamide succinyltransferase): sucB (BMA10229_A0165).
- 2-Oxoadipate => Glutaryl-CoA. 2-Oxoadipate + CoA + NAD+ <=> Glutaryl-CoA + CO2 + NADH + H+ (R01933, EC 1.2.1.-). Catalysed by dihydrolipoyl dehydrogenase: lpdA_3, lpdA_1, lpdA_2; 2-oxoglutarate dehydrogenase E2 component (dihydrolipoamide succinyltransferase): sucB.
- 2-Oxoadipate <=> L-2-Aminoadipate. L-2-Aminoadipate + 2-Oxoglutarate <=> 2-Oxoadipate + L-Glutamate (R01939, EC 2.6.1.39). Catalysed by 2-aminoadipate transaminase: BMA10229_0679, BMA10229_A0863.
- Pyruvate => Acetyl-CoA. Pyruvate + CoA + NAD+ <=> Acetyl-CoA + CO2 + NADH + H+ (R00209, EC 1.2.1.104). Catalysed by pyruvate dehydrogenase E1 component: BMA10229_1841, aceE (BMA10229_A3090); dihydrolipoyl dehydrogenase: lpdA_3, lpdA_1, lpdA_2; pyruvate dehydrogenase E2 component (dihydrolipoyllysine-residue acetyltransferase): aceF (BMA10229_A3091).
- 3-Methyl-2-oxobutanoic acid => 2-Methylpropanoyl-CoA. 3-Methyl-2-oxobutanoic acid + CoA + NAD+ <=> 2-Methylpropanoyl-CoA + CO2 + NADH + H+ (R01210, EC 1.2.1.25). Catalysed by 2-oxoisovalerate dehydrogenase E1 component subunit alpha: BMA10229_1321; 2-oxoisovalerate dehydrogenase E1 component subunit beta: BMA10229_1320; dihydrolipoyl dehydrogenase: lpdA_3, lpdA_1, lpdA_2; 2-oxoisovalerate dehydrogenase E2 component (dihydrolipoyl transacylase): BMA10229_1319.
- 2-Oxobutanoate <=> (S)-2-Aminobutanoate. (S)-2-Aminobutanoate + 2-Oxoglutarate <=> 2-Oxobutanoate + L-Glutamate (R10991, EC 2.6.1.42). Catalysed by branched-chain amino acid aminotransferase: ilvE.
- (S)-3-Methyl-2-oxopentanoic acid => (S)-2-Methylbutanoyl-CoA. (S)-3-Methyl-2-oxopentanoic acid + CoA + NAD+ <=> (S)-2-Methylbutanoyl-CoA + CO2 + NADH + H+ (R03171, EC 1.2.1.25). Catalysed by 2-oxoisovalerate dehydrogenase E1 component subunit alpha: BMA10229_1321; 2-oxoisovalerate dehydrogenase E1 component subunit beta: BMA10229_1320; dihydrolipoyl dehydrogenase: lpdA_3, lpdA_1, lpdA_2; 2-oxoisovalerate dehydrogenase E2 component (dihydrolipoyl transacylase): BMA10229_1319.
- alpha-Isopropylmalate => (2R,3S)-3-Isopropylmalate. (2R,3S)-3-Isopropylmalate <=> alpha-Isopropylmalate (R10170, EC 4.2.1.33). Catalysed by 3-isopropylmalate/(R)-2-methylmalate dehydratase large subunit: leuC; 3-isopropylmalate/(R)-2-methylmalate dehydratase small subunit: leuD.
- (2R,3S)-3-Isopropylmalate => 4-Methyl-2-oxopentanoate. (2R,3S)-3-Isopropylmalate + NAD+ <=> 4-Methyl-2-oxopentanoate + CO2 + NADH + H+ (R10052, EC 1.1.1.85). Catalysed by 3-isopropylmalate dehydrogenase: leuB.
- 4-Methyl-2-oxopentanoate <=> L-Leucine. L-Leucine + 2-Oxoglutarate <=> 4-Methyl-2-oxopentanoate + L-Glutamate (R01090, EC 2.6.1.42). Catalysed by branched-chain amino acid aminotransferase: ilvE.
- 4-Methyl-2-oxopentanoate => 3-Methylbutanoyl-CoA. 4-Methyl-2-oxopentanoate + CoA + NAD+ <=> 3-Methylbutanoyl-CoA + CO2 + NADH + H+ (R01651, EC 1.2.1.25). Catalysed by 2-oxoisovalerate dehydrogenase E1 component subunit alpha: BMA10229_1321; 2-oxoisovalerate dehydrogenase E1 component subunit beta: BMA10229_1320; dihydrolipoyl dehydrogenase: lpdA_3, lpdA_1, lpdA_2; 2-oxoisovalerate dehydrogenase E2 component (dihydrolipoyl transacylase): BMA10229_1319.
- L-Alanine <=> Pyruvate. L-Alanine + Glyoxylate <=> Pyruvate + Glycine (R00369, EC 2.6.1.-). Catalysed by 2-aminoadipate transaminase: BMA10229_0679, BMA10229_A0863.
- 2-(2'-Methylthio)ethylmalic acid <=> 3-(2'-Methylthio)ethylmalic acid (R08620, EC 4.2.1.170). Catalysed by 3-isopropylmalate/(R)-2-methylmalate dehydratase large subunit: leuC.
- Links 2-Oxo-5-methylthiopentanoic acid and Homomethionine. 2-Oxo-5-methylthiopentanoic acid + L-Amino acid <=> Homomethionine + 2-Oxo acid (R08622, EC 2.6.1.-). Catalysed by branched-chain amino acid aminotransferase: ilvE.
- 2-(3'-Methylthio)propylmalic acid <=> 3-(3'-Methylthio)propylmalic acid (R08624, EC 4.2.1.170). Catalysed by 3-isopropylmalate/(R)-2-methylmalate dehydratase large subunit: leuC.
- Links 2-Oxo-6-methylthiohexanoic acid and Dihomomethionine. 2-Oxo-6-methylthiohexanoic acid + L-Amino acid <=> Dihomomethionine + 2-Oxo acid (R08626, EC 2.6.1.-). Catalysed by branched-chain amino acid aminotransferase: ilvE.
- 2-(4'-Methylthio)butylmalic acid <=> 3-(4'-Methylthio)butylmalic acid (R08628, EC 4.2.1.170). Catalysed by 3-isopropylmalate/(R)-2-methylmalate dehydratase large subunit: leuC.
- 2-(5'-Methylthio)pentylmalic acid <=> 3-(5'-Methylthio)pentylmalic acid (R08634, EC 4.2.1.170). Catalysed by 3-isopropylmalate/(R)-2-methylmalate dehydratase large subunit: leuC.
- 2-(6'-Methylthio)hexylmalic acid <=> 3-(6'-Methylthio)hexylmalic acid (R08641, EC 4.2.1.170). Catalysed by 3-isopropylmalate/(R)-2-methylmalate dehydratase large subunit: leuC.
- 2-(7'-Methylthio)heptylmalic acid <=> 3-(7'-Methylthio)heptylmalic acid (R08645, EC 4.2.1.170). Catalysed by 3-isopropylmalate/(R)-2-methylmalate dehydratase large subunit: leuC.

Modules complete in this genome
- Valine/isoleucine biosynthesis, pyruvate => valine / 2-oxobutanoate => isoleucine (M00019)
- Ornithine biosynthesis, glutamate => ornithine (M00028)
- Citrate cycle, first carbon oxidation, oxaloacetate => 2-oxoglutarate (M00010)
- Citrate cycle, second carbon oxidation, 2-oxoglutarate => oxaloacetate (M00011)
- Leucine biosynthesis, 2-oxoisovalerate => 2-oxoisocaproate (M00432)
- Pyruvate oxidation, pyruvate => acetyl-CoA (M00307)

Related pathways
- Citrate cycle (TCA cycle); Arginine biosynthesis; Alanine, aspartate and glutamate metabolism; Glycine, serine and threonine metabolism; Cysteine and methionine metabolism; Valine, leucine and isoleucine biosynthesis; Lysine biosynthesis; Lysine degradation; Pyruvate metabolism; Propanoate metabolism; Methane metabolism
